Peptidoglycan biosynthesis in Butyrivibrio sp. INlla14
Subsystem of 1520808.0 (lanl/friendlyNets), a genome-scale metabolic model of Butyrivibrio sp. INlla14. It holds 7 reactions and 4 genes.
The model file names no subsystems; reactions are grouped by the subsystem or pathway that their identifiers have in BiGG, VMH, KEGG or MetaCyc, so a group may be only a fragment of its pathway.

reaction | equation | compartment | EC | gene rule | PMID
UDP-N-acetylmuramoyl-L-alanyl-D-glutamyl-L-lysine:alanyl-D-alanine | Ala-Ala + UDP-N-acetylmuramoyl-L-alanyl-gamma-D-glutamyl-L-lysine + ATP -> ADP + Phosphate + H+ + UDPMurAc(oyl-L-Ala-D-gamma-Glu-L-Lys-D-Ala-D-Ala) | cytosol | 6.3.2.10 | SCY59718.1 | -
UDPMurAc(oyl-L-Ala-D-gamma-Glu-L-Lys-D-Ala-D-Ala):undecaprenyl-phosphate phospho-N-acetylmuramoyl-pentapeptide-transferase | Undecaprenylphosphate + UDPMurAc(oyl-L-Ala-D-gamma-Glu-L-Lys-D-Ala-D-Ala) <-> MurAc(oyl-L-Ala-D-gamma-Glu-L-Lys-D-Ala-D-Ala)-diphospho- undecaprenol + UMP | cytosol | 2.7.8.13 | SCY72309.1 | -
UDP-N-acetylmuramoyl-L-alanyl-gamma-D-glutamyl-meso-2,6-diaminopimeloyl-D-alanyl-D-alanine:undecaprenyl-phosphate phospho-N-acetylmuramoyl-pentapeptide-transferase | UDP-N-acetylmuramoyl-L-alanyl-D-glutamyl-6-carboxy-L-lysyl-D-alanyl- D-alanine + Undecaprenylphosphate <-> UMP + Undecaprenyl-diphospho-N-acetylmuramoyl-L-alanyl-D-glutamyl-meso-2-6-diaminopimeloyl-D-alanyl-D-alanine | cytosol | 2.7.8.13 | SCY72309.1 | -
UDP-N-acetyl-D-glucosamine:undecaprenyl-diphospho-N-acetylmuramoyl-L-alanyl-gamma-D-glutamyl-meso-2,6-diaminopimeloyl-D-alanyl-D-alanine 4-beta-N-acetylglucosaminlytransferase | UDP-N-acetylglucosamine + Undecaprenyl-diphospho-N-acetylmuramoyl-L-alanyl-D-glutamyl-meso-2-6-diaminopimeloyl-D-alanyl-D-alanine <-> Undecaprenyl-diphospho-N-acetylmuramoyl--N-acetylglucosamine-L-ala-D-glu-meso-2-6-diaminopimeloyl-D-ala-D-ala + UDP | cytosol | 2.4.1.227 | SCX91797.1 | -
UDP-N-acetyl-D-glucosamine:N-acetyl-alpha-D-muramyl(oyl-L-Ala-gamma-D-Glu-L-Lys-D-Ala-D-Ala)-diphosphoundecaprenol 4-beta-N-acetylglucosaminlytransferase | UDP-N-acetylglucosamine + MurAc(oyl-L-Ala-D-gamma-Glu-L-Lys-D-Ala-D-Ala)-diphospho- undecaprenol <-> UDP + Undecaprenyl-diphospho-N-acetylmuramoyl-(N-acetylglucosamine)-L-alanyl-gamma-D-glutamyl-L-lysyl-D-alanyl-D-alanine | cytosol | 2.4.1.227 | SCX91797.1 | -
Undecaprenyl-diphospho-N-acetylmuramoyl-(N-acetylglucosamine)-L-alanyl-gamma-D-glutamyl-L-lysyl-D-alanyl-D-alanine:ammonia ligase (ADP-forming) | Undecaprenyl-diphospho-N-acetylmuramoyl-(N-acetylglucosamine)-L-alanyl-gamma-D-glutamyl-L-lysyl-D-alanyl-D-alanine + ATP + NH3 -> Undecaprenyl-diphospho-N-acetylmuramoyl-(N-acetylglucosamine)-L-alanyl-D-isoglutaminyl-L-lysyl-D-alanyl-D-alanine + ADP + Phosphate + H+ | cytosol | 6.3.5.- | SCY36198.1 | -
Undecaprenyl-diphosphate phosphohydrolase | H2O + Bactoprenyl diphosphate -> Phosphate + 2 H+ + Undecaprenylphosphate | cytosol | 3.6.1.27 | - | -

Genes: SCX91797.1, SCY72309.1, SCY36198.1, SCY59718.1